Plant polysaccharide degradation in Escherichia coli TW10828
Subsystem of AGORA2 Escherichia coli TW10828, a genome-scale metabolic model of Escherichia coli TW10828, version 2.01. It holds 3 reactions and 1 gene.

1. a-galactosidase (melibiose), EC 3.2.1.22
   H2O + Melibiose → D-Galactose + D-glucose  (cytosol)
   Genes: TW10828_RS0103045
   MetaNetX MNXR93706

2. a-galactosidase (stachyose), EC 3.2.1.22
   H2O + Stachyose ⇌ D-Galactose + Raffinose  (cytosol)
   Genes: TW10828_RS0103045
   MetaNetX MNXR35877

3. Raffinose galactohydrolase, EC 3.2.1.22
   H2O + Raffinose → D-Galactose + Sucrose  (cytosol)
   Genes: TW10828_RS0103045
   MetaNetX MNXR32322